VYCS01-draft (chinnyy/Gapseq_sponge_MAGs): ubiquinol-8 biosynthesis (eukaryotic)
Organism: an organism or community that the file does not name
4 reactions and 1 gene.

- S-Adenosyl-L-methionine + 2-Hexaprenyl-6-methoxy-1,4-benzoquinone => H+ + S-Adenosyl-homocysteine + 2-Hexaprenyl-3-methyl-6-methoxy-1,4-benzoquinone in the cytosol. rxn03391 (EC 2.1.1.201), encoded by contig_1_1296458_1297141.
- S-Adenosyl-L-methionine + 2-Octaprenyl-6-methoxy-1,4-benzoquinone => H+ + S-Adenosyl-homocysteine + 2-Octaprenyl-3-methyl-6-methoxy-1,4-benzoquinone in the cytosol. rxn03397_c0 (EC 2.1.1.201), encoded by contig_1_1296458_1297141.
- S-Adenosyl-L-methionine + 2-Octaprenyl-6-methoxy-1,4-benzoquinol => H+ + S-Adenosyl-homocysteine + 2-Octaprenyl3-methyl-6-methoxy- 1,4-benzoquinol in the cytosol. 2-Octaprenyl-6-methoxy-benzoquinol methylase (EC 2.1.1.201), encoded by contig_1_1296458_1297141.
- S-Adenosyl-L-methionine + 2-Polyprenyl-6-methoxy-1,4-benzoquinone => H+ + S-Adenosyl-homocysteine + 2-Polyprenyl-3-methyl-6-methoxy-1,4-benzoquinone in the cytosol. R08774 (EC 2.1.1.201), encoded by contig_1_1296458_1297141.